Citrobacter koseri ATCC BAA-895 (cgj-tang/MAMBO_MCMC_run): Nucleotide Metabolism
Organism: Citrobacter koseri
3 reactions and 5 genes.
The model file names no subsystems; reactions are grouped by the subsystem or pathway that their identifiers have in BiGG, VMH, KEGG or MetaCyc, so a group may be only a fragment of its pathway.

- AMP + triphosphate(5-) ⇌ ADP + Diphosphate in the cytosol. adenylate kinase (Inorganic triphosphate) (EC 2.7.4.3), encoded by 6666666.58943.peg.2299 [g102].
- 5-amino-1-(5-phospho-D-ribosyl)imidazole + ATP + Bicarbonate → 5-amino-1-(5-phospho-D-ribosyl)imidazole-4-carboxylate + ADP + proton + hydrogenphosphate in the cytosol. Phosphoribosylaminoimidazole carboxylase (EC 4.1.1.21), encoded by 6666666.58943.peg.2261 [g35] and 6666666.58943.peg.2262 [g34].
- ATP + Ammonium + UTP → ADP + CTP + 2 proton + hydrogenphosphate in the cytosol. CTP synthase (NH3) (EC 6.3.4.2), encoded by 6666666.58943.peg.1569 [g291] or 6666666.58943.peg.3569 [g292].